A KEGG organism pathway
Organism: Octadecabacter temperatus (Prokaryotes > Bacteria > Alphaproteobacteria > Octadecabacter) (part 1 of 2)
Genes are placed on KEGG's reference pathway by orthology. The organism may not use every step.

Reaction sequence 1
1) Pyruvate <=> (S)-2-Acetolactate. (S)-2-Acetolactate + CO2 <=> 2 Pyruvate (R00226, EC 2.2.1.6). Catalysed by acetolactate synthase I/II/III large subunit: ilvG (OSB_01660), ilvI (OSB_19090), alsS (OSB_21720); acetolactate synthase I/III small subunit: ilvH (OSB_19120).
2) (S)-2-Acetolactate <=> 3-Hydroxy-3-methyl-2-oxobutanoic acid (R05071, EC 1.1.1.86). Catalysed by ketol-acid reductoisomerase: ilvC (OSB_09770).
3) 3-Hydroxy-3-methyl-2-oxobutanoic acid <=> (R)-2,3-Dihydroxy-3-methylbutanoate. (R)-2,3-Dihydroxy-3-methylbutanoate + NADP+ <=> 3-Hydroxy-3-methyl-2-oxobutanoic acid + NADPH + H+ (R04440, EC 1.1.1.86). Catalysed by ketol-acid reductoisomerase: ilvC.
  Alternative to steps 2-3: (S)-2-Acetolactate => (R)-2,3-Dihydroxy-3-methylbutanoate. (R)-2,3-Dihydroxy-3-methylbutanoate + NADP+ <=> (S)-2-Acetolactate + NADPH + H+ (R04439, EC 1.1.1.86). Catalysed by ketol-acid reductoisomerase: ilvC.
4) (R)-2,3-Dihydroxy-3-methylbutanoate <=> 3-Methyl-2-oxobutanoic acid. (R)-2,3-Dihydroxy-3-methylbutanoate <=> 3-Methyl-2-oxobutanoic acid + H2O (R04441, EC 4.2.1.9). Catalysed by dihydroxy-acid dehydratase: ilvD (OSB_01260).
5) 3-Methyl-2-oxobutanoic acid <=> L-Valine. L-Valine + 2-Oxoglutarate <=> 3-Methyl-2-oxobutanoic acid + L-Glutamate (R01214, EC 2.6.1.42). Catalysed by branched-chain amino acid aminotransferase: ilvE_1 (OSB_22810), ilvE_2 (OSB_31250).
6) New starting compound: 2-Oxobutanoate <=> (S)-2-Aceto-2-hydroxybutanoate. Pyruvate + 2-Oxobutanoate <=> (S)-2-Aceto-2-hydroxybutanoate + CO2 (R08648, EC 2.2.1.6). Catalysed by acetolactate synthase I/II/III large subunit: ilvG, ilvI, alsS; acetolactate synthase I/III small subunit: ilvH.
7) (S)-2-Aceto-2-hydroxybutanoate <=> (R)-3-Hydroxy-3-methyl-2-oxopentanoate (R05069, EC 1.1.1.86). Catalysed by ketol-acid reductoisomerase: ilvC.
8) (R)-3-Hydroxy-3-methyl-2-oxopentanoate <=> (R)-2,3-Dihydroxy-3-methylpentanoate. (R)-2,3-Dihydroxy-3-methylpentanoate + NADP+ <=> (R)-3-Hydroxy-3-methyl-2-oxopentanoate + NADPH + H+ (R05068, EC 1.1.1.86). Catalysed by ketol-acid reductoisomerase: ilvC.
9) (R)-2,3-Dihydroxy-3-methylpentanoate <=> (S)-3-Methyl-2-oxopentanoic acid. (R)-2,3-Dihydroxy-3-methylpentanoate <=> (S)-3-Methyl-2-oxopentanoic acid + H2O (R05070, EC 4.2.1.9). Catalysed by dihydroxy-acid dehydratase: ilvD.
10) (S)-3-Methyl-2-oxopentanoic acid <=> L-Isoleucine. L-Isoleucine + 2-Oxoglutarate <=> (S)-3-Methyl-2-oxopentanoic acid + L-Glutamate (R02199, EC 2.6.1.42). Catalysed by branched-chain amino acid aminotransferase: ilvE_1, ilvE_2.

Reaction sequence 2
1) D-Glyceraldehyde 3-phosphate + Pyruvate <=> 1-Deoxy-D-xylulose 5-phosphate. Pyruvate + D-Glyceraldehyde 3-phosphate <=> 1-Deoxy-D-xylulose 5-phosphate + CO2 (R05636, EC 2.2.1.7). Catalysed by 1-deoxy-D-xylulose-5-phosphate synthase: dxs (OSB_31190).
2) 1-Deoxy-D-xylulose 5-phosphate <=> 2-C-Methyl-D-erythritol 4-phosphate. 2-C-Methyl-D-erythritol 4-phosphate + NADP+ <=> 1-Deoxy-D-xylulose 5-phosphate + NADPH + H+ (R05688, EC 1.1.1.267). Catalysed by 1-deoxy-D-xylulose-5-phosphate reductoisomerase: dxr (OSB_13880).
3) 2-C-Methyl-D-erythritol 4-phosphate <=> 4-(Cytidine 5'-diphospho)-2-C-methyl-D-erythritol. 2-C-Methyl-D-erythritol 4-phosphate + CTP <=> 4-(Cytidine 5'-diphospho)-2-C-methyl-D-erythritol + Diphosphate (R05633, EC 2.7.7.60). Catalysed by 2-C-methyl-D-erythritol 4-phosphate cytidylyltransferase / 2-C-methyl-D-erythritol 2,4-cyclodiphosphate synthase: ispDF (OSB_14260).
4) 4-(Cytidine 5'-diphospho)-2-C-methyl-D-erythritol <=> 2-Phospho-4-(cytidine 5'-diphospho)-2-C-methyl-D-erythritol. 4-(Cytidine 5'-diphospho)-2-C-methyl-D-erythritol + ATP <=> 2-Phospho-4-(cytidine 5'-diphospho)-2-C-methyl-D-erythritol + ADP (R05634, EC 2.7.1.148). Catalysed by 4-diphosphocytidyl-2-C-methyl-D-erythritol kinase: ispE (OSB_29310).
5) 2-Phospho-4-(cytidine 5'-diphospho)-2-C-methyl-D-erythritol <=> 2-C-Methyl-D-erythritol 2,4-cyclodiphosphate. 2-Phospho-4-(cytidine 5'-diphospho)-2-C-methyl-D-erythritol <=> 2-C-Methyl-D-erythritol 2,4-cyclodiphosphate + CMP (R05637, EC 4.6.1.12). Catalysed by 2-C-methyl-D-erythritol 4-phosphate cytidylyltransferase / 2-C-methyl-D-erythritol 2,4-cyclodiphosphate synthase: ispDF.
6) 2-C-Methyl-D-erythritol 2,4-cyclodiphosphate <=> 1-Hydroxy-2-methyl-2-butenyl 4-diphosphate. 2-C-Methyl-D-erythritol 2,4-cyclodiphosphate + 2 Reduced ferredoxin <=> 1-Hydroxy-2-methyl-2-butenyl 4-diphosphate + H2O + 2 Oxidized ferredoxin (R08689, EC 1.17.7.1). Catalysed by (E)-4-hydroxy-3-methylbut-2-enyl-diphosphate synthase: ispG (OSB_17280). Alternatively: 1-Hydroxy-2-methyl-2-butenyl 4-diphosphate + H2O + Oxidized flavodoxin <=> 2-C-Methyl-D-erythritol 2,4-cyclodiphosphate + Reduced flavodoxin (R10859, EC 1.17.7.3). Catalysed by (E)-4-hydroxy-3-methylbut-2-enyl-diphosphate synthase: ispG.
7) 1-Hydroxy-2-methyl-2-butenyl 4-diphosphate <=> Isopentenyl diphosphate. 1-Hydroxy-2-methyl-2-butenyl 4-diphosphate + 2 Reduced ferredoxin + 2 H+ <=> Isopentenyl diphosphate + 2 Oxidized ferredoxin + H2O (R05884, EC 1.17.7.4). Catalysed by 4-hydroxy-3-methylbut-2-en-1-yl diphosphate reductase: ispH (OSB_02030).
8) Isopentenyl diphosphate <=> Dimethylallyl diphosphate (R01123, EC 5.3.3.2). Catalysed by isopentenyl-diphosphate Delta-isomerase: idi (OSB_32590).

Reaction sequence 3
1) Phosphoenolpyruvate + D-Erythrose 4-phosphate <=> 2-Dehydro-3-deoxy-D-arabino-heptonate 7-phosphate. Phosphoenolpyruvate + D-Erythrose 4-phosphate + H2O <=> 2-Dehydro-3-deoxy-D-arabino-heptonate 7-phosphate + Orthophosphate (R01826, EC 2.5.1.54). Catalysed by 3-deoxy-7-phosphoheptulonate synthase: aroH (OSB_14400).
2) 2-Dehydro-3-deoxy-D-arabino-heptonate 7-phosphate <=> 3-Dehydroquinate. 2-Dehydro-3-deoxy-D-arabino-heptonate 7-phosphate <=> 3-Dehydroquinate + Orthophosphate (R03083, EC 4.2.3.4). Catalysed by 3-dehydroquinate synthase: aroB (OSB_13740).
3) 3-Dehydroquinate <=> 3-Dehydroshikimate. 3-Dehydroquinate <=> 3-Dehydroshikimate + H2O (R03084, EC 4.2.1.10). Catalysed by 3-dehydroquinate dehydratase II: aroQ (OSB_31150).
4) 3-Dehydroshikimate <=> Shikimate. Shikimate + NADP+ <=> 3-Dehydroshikimate + NADPH + H+ (R02413, EC 1.1.1.25). Catalysed by shikimate dehydrogenase: aroE (OSB_32110).
5) Shikimate <=> Shikimate 3-phosphate. ATP + Shikimate <=> ADP + Shikimate 3-phosphate (R02412, EC 2.7.1.71). Catalysed by shikimate kinase: aroK (OSB_13730).
6) Shikimate 3-phosphate <=> 5-O-(1-Carboxyvinyl)-3-phosphoshikimate. Phosphoenolpyruvate + Shikimate 3-phosphate <=> Orthophosphate + 5-O-(1-Carboxyvinyl)-3-phosphoshikimate (R03460, EC 2.5.1.19). Catalysed by 3-phosphoshikimate 1-carboxyvinyltransferase: aroA (OSB_24510).
7) 5-O-(1-Carboxyvinyl)-3-phosphoshikimate <=> Chorismate. 5-O-(1-Carboxyvinyl)-3-phosphoshikimate <=> Chorismate + Orthophosphate (R01714, EC 4.2.3.5). Catalysed by chorismate synthase: aroC (OSB_31050).

Reaction sequence 4
1) Chorismate <=> Anthranilate. Chorismate + Ammonia <=> Anthranilate + Pyruvate + H2O (R00985, EC 4.1.3.27). Catalysed by anthranilate synthase component I: trpE (OSB_16520); anthranilate synthase component II: trpG (OSB_16590). Alternatively: Chorismate + L-Glutamine <=> Anthranilate + Pyruvate + L-Glutamate (R00986, EC 4.1.3.27). Catalysed by anthranilate synthase component I: trpE; anthranilate synthase component II: trpG.
2) Anthranilate <=> N-(5-Phospho-D-ribosyl)anthranilate. N-(5-Phospho-D-ribosyl)anthranilate + Diphosphate <=> Anthranilate + 5-Phospho-alpha-D-ribose 1-diphosphate (R01073, EC 2.4.2.18). Catalysed by anthranilate phosphoribosyltransferase: trpD_2 (OSB_16600).
3) N-(5-Phospho-D-ribosyl)anthranilate <=> 1-(2-Carboxyphenylamino)-1-deoxy-D-ribulose 5-phosphate (R03509, EC 5.3.1.24). Catalysed by phosphoribosylanthranilate isomerase: trpF (OSB_24340).
4) 1-(2-Carboxyphenylamino)-1-deoxy-D-ribulose 5-phosphate <=> Indoleglycerol phosphate. 1-(2-Carboxyphenylamino)-1-deoxy-D-ribulose 5-phosphate <=> Indoleglycerol phosphate + CO2 + H2O (R03508, EC 4.1.1.48). Catalysed by indole-3-glycerol phosphate synthase: trpC (OSB_16620).
5) Indoleglycerol phosphate <=> L-Tryptophan. L-Serine + Indoleglycerol phosphate <=> L-Tryptophan + D-Glyceraldehyde 3-phosphate + H2O (R02722, EC 4.2.1.20). Catalysed by tryptophan synthase alpha chain: trpA (OSB_24240); tryptophan synthase beta chain: trpB (OSB_24330).

Reaction sequence 5
1) 3-Methyl-2-oxobutanoic acid + Acetyl-CoA <=> alpha-Isopropylmalate. alpha-Isopropylmalate + CoA <=> Acetyl-CoA + 3-Methyl-2-oxobutanoic acid + H2O (R01213, EC 2.3.3.13). Catalysed by 2-isopropylmalate synthase: leuA_2 (OSB_16220), leuA_3 (OSB_25930).
2) alpha-Isopropylmalate <=> (2R,3S)-3-Isopropylmalate. alpha-Isopropylmalate <=> 2-Isopropylmaleate + H2O (R03968, EC 4.2.1.33). Catalysed by 3-isopropylmalate/(R)-2-methylmalate dehydratase large subunit: leuC (OSB_00860); 3-isopropylmalate/(R)-2-methylmalate dehydratase small subunit: leuD (OSB_00880). Then: (2R,3S)-3-Isopropylmalate <=> 2-Isopropylmaleate + H2O (R04001, EC 4.2.1.33). Catalysed by 3-isopropylmalate/(R)-2-methylmalate dehydratase large subunit: leuC; 3-isopropylmalate/(R)-2-methylmalate dehydratase small subunit: leuD.
3) (2R,3S)-3-Isopropylmalate => 4-Methyl-2-oxopentanoate. (2R,3S)-3-Isopropylmalate + NAD+ <=> (2S)-2-Isopropyl-3-oxosuccinate + NADH + H+ (R04426, EC 1.1.1.85). Catalysed by 3-isopropylmalate dehydrogenase: leuB (OSB_00930). Then: 4-Methyl-2-oxopentanoate + CO2 <=> (2S)-2-Isopropyl-3-oxosuccinate (R01652). Non-enzymatic.

Reaction sequence 6
1) D-Glucose 1-phosphate <=> dTDP-glucose. dTTP + D-Glucose 1-phosphate <=> Diphosphate + dTDP-glucose (R02328, EC 2.7.7.24). Catalysed by glucose-1-phosphate thymidylyltransferase: rmlA1 (OSB_21080), rmlA (OSB_33360).
2) dTDP-glucose <=> dTDP-4-oxo-6-deoxy-D-glucose. dTDP-glucose <=> dTDP-4-oxo-6-deoxy-D-glucose + H2O (R06513, EC 4.2.1.46). Catalysed by dTDP-glucose 4,6-dehydratase: rffG_1 (OSB_21130), rffG_2 (OSB_33340).
3) dTDP-4-oxo-6-deoxy-D-glucose <=> dTDP-4-dehydro-beta-L-rhamnose (R06514, EC 5.1.3.13). Catalysed by dTDP-4-dehydrorhamnose 3,5-epimerase: rfbC (OSB_33330).
4) dTDP-4-dehydro-beta-L-rhamnose <=> dTDP-L-rhamnose. dTDP-L-rhamnose + NADP+ <=> dTDP-4-dehydro-beta-L-rhamnose + NADPH + H+ (R02777, EC 1.1.1.133). Catalysed by dTDP-4-dehydrorhamnose reductase: rfbD_1 (OSB_21090), rfbD_2 (OSB_33350).

Reaction sequence 7
1) L-Serine <=> O-Acetyl-L-serine. L-Serine + Acetyl-CoA <=> O-Acetyl-L-serine + CoA (R00586, EC 2.3.1.30). Catalysed by serine O-acetyltransferase: cysE (OSB_19390).
2) O-Acetyl-L-serine + Hydrogen sulfide <=> L-Cysteine. O-Acetyl-L-serine + Hydrogen sulfide <=> L-Cysteine + Acetate (R00897, EC 2.5.1.47). Catalysed by cysteine synthase: mccA (OSB_12970).

Reaction sequence 8 (genes listed for only part of it)
1) Dimethylallyl diphosphate + Isopentenyl diphosphate <=> Geranyl diphosphate. Dimethylallyl diphosphate + Isopentenyl diphosphate <=> Diphosphate + Geranyl diphosphate (R01658, EC 2.5.1.1). Catalysed by farnesyl diphosphate synthase: ispA (OSB_31200).
2) Geranyl diphosphate + Isopentenyl diphosphate <=> trans,trans-Farnesyl diphosphate. Geranyl diphosphate + Isopentenyl diphosphate <=> Diphosphate + trans,trans-Farnesyl diphosphate (R02003, EC 2.5.1.10). Catalysed by farnesyl diphosphate synthase: ispA.
3) trans,trans-Farnesyl diphosphate + Isopentenyl diphosphate <=> Geranylgeranyl diphosphate. Reaction R02061. No gene is listed for this step.

Reaction sequence 9 (genes listed for only part of it)
1) 5-Phospho-alpha-D-ribose 1-diphosphate <=> 1-(5-Phospho-D-ribosyl)-ATP. 1-(5-Phospho-D-ribosyl)-ATP + Diphosphate <=> ATP + 5-Phospho-alpha-D-ribose 1-diphosphate (R01071, EC 2.4.2.17). Catalysed by ATP phosphoribosyltransferase: hisG (OSB_05550); ATP phosphoribosyltransferase regulatory subunit: hisZ (OSB_05540).
2) 1-(5-Phospho-D-ribosyl)-ATP <=> Phosphoribosyl-AMP. 1-(5-Phospho-D-ribosyl)-ATP + H2O <=> Phosphoribosyl-AMP + Diphosphate (R04035, EC 3.6.1.31). Catalysed by phosphoribosyl-ATP pyrophosphohydrolase: hisE (OSB_10660).
3) Phosphoribosyl-AMP <=> 5-(5-Phospho-D-ribosylaminoformimino)-1-(5-phosphoribosyl)-imidazole-4-carboxamide. Phosphoribosyl-AMP + H2O <=> 5-(5-Phospho-D-ribosylaminoformimino)-1-(5-phosphoribosyl)-imidazole-4-carboxamide (R04037, EC 3.5.4.19). Catalysed by phosphoribosyl-AMP cyclohydrolase: OSB_15290.
4) 5-(5-Phospho-D-ribosylaminoformimino)-1-(5-phosphoribosyl)-imidazole-4-carboxamide <=> N-(5'-Phospho-D-1'-ribulosylformimino)-5-amino-1-(5''-phospho-D-ribosyl)-4-imidazolecarboxamide (R04640, EC 5.3.1.16). Catalysed by phosphoribosylformimino-5-aminoimidazole carboxamide ribotide isomerase: hisA (OSB_10690).
5) N-(5'-Phospho-D-1'-ribulosylformimino)-5-amino-1-(5''-phospho-D-ribosyl)-4-imidazolecarboxamide <=> D-erythro-1-(Imidazol-4-yl)glycerol 3-phosphate. N-(5'-Phospho-D-1'-ribulosylformimino)-5-amino-1-(5''-phospho-D-ribosyl)-4-imidazolecarboxamide + L-Glutamine <=> D-erythro-1-(Imidazol-4-yl)glycerol 3-phosphate + 1-(5'-Phosphoribosyl)-5-amino-4-imidazolecarboxamide + L-Glutamate (R04558, EC 4.3.2.10). Catalysed by imidazole glycerol-phosphate synthase subunit HisF: hisF (OSB_10670); imidazole glycerol-phosphate synthase subunit HisH: hisH1 (OSB_10710).
6) D-erythro-1-(Imidazol-4-yl)glycerol 3-phosphate <=> 3-(Imidazol-4-yl)-2-oxopropyl phosphate. D-erythro-1-(Imidazol-4-yl)glycerol 3-phosphate <=> 3-(Imidazol-4-yl)-2-oxopropyl phosphate + H2O (R03457, EC 4.2.1.19). Catalysed by imidazoleglycerol-phosphate dehydratase: hisB (OSB_10720).
7) 3-(Imidazol-4-yl)-2-oxopropyl phosphate <=> L-Histidinol phosphate. L-Histidinol phosphate + 2-Oxoglutarate <=> 3-(Imidazol-4-yl)-2-oxopropyl phosphate + L-Glutamate (R03243, EC 2.6.1.9). Catalysed by histidinol-phosphate aminotransferase: hisC2 (OSB_06190), hisC (OSB_08330).
8) L-Histidinol phosphate <=> L-Histidinol. Reaction R03013. No gene is listed for this step.
9) L-Histidinol <=> L-Histidinal. L-Histidinol + NAD+ <=> L-Histidinal + NADH + H+ (R03012, EC 1.1.1.23). Catalysed by histidinol dehydrogenase: hisD (OSB_03850).
10) L-Histidinal <=> L-Histidine. L-Histidinal + H2O + NAD+ <=> L-Histidine + NADH + H+ (R01163, EC 1.1.1.23). Catalysed by histidinol dehydrogenase: hisD.

Reaction sequence 10 (genes listed for only part of it)
1) L-Glutamate <=> L-Glutamyl-tRNA(Glu). tRNA(Glu) + L-Glutamate + ATP <=> L-Glutamyl-tRNA(Glu) + Diphosphate + AMP (R05578, EC 6.1.1.17). Catalysed by glutamyl-tRNA synthetase: gltX_2 (OSB_16670), gltX1 (OSB_25850).
2) L-Glutamyl-tRNA(Glu) <=> (S)-4-Amino-5-oxopentanoate. Reaction R04109. No gene is listed for this step.
3) (S)-4-Amino-5-oxopentanoate <=> 5-Aminolevulinate. Reaction R02272. No gene is listed for this step.
4) 5-Aminolevulinate <=> Porphobilinogen. 2 5-Aminolevulinate <=> Porphobilinogen + 2 H2O (R00036, EC 4.2.1.24). Catalysed by porphobilinogen synthase: hemB (OSB_15070).
5) Porphobilinogen <=> Hydroxymethylbilane. 4 Porphobilinogen + H2O <=> Hydroxymethylbilane + 4 Ammonia (R00084, EC 2.5.1.61). Catalysed by hydroxymethylbilane synthase: hemC (OSB_28160).
6) Hydroxymethylbilane <=> Uroporphyrinogen III. Hydroxymethylbilane <=> Uroporphyrinogen III + H2O (R03165, EC 4.2.1.75). Catalysed by uroporphyrinogen-III synthase: OSB_32450.
7) Uroporphyrinogen III <=> Coproporphyrinogen III. Uroporphyrinogen III <=> Coproporphyrinogen III + 4 CO2 (R03197, EC 4.1.1.37). Catalysed by uroporphyrinogen decarboxylase: hemE (OSB_28170).
8) Coproporphyrinogen III <=> Protoporphyrinogen IX. Coproporphyrinogen III + Oxygen <=> Protoporphyrinogen IX + 2 CO2 + 2 H2O (R03220, EC 1.3.3.3). Catalysed by coproporphyrinogen III oxidase: hemF (OSB_28190). Alternatively: Coproporphyrinogen III + 2 S-Adenosyl-L-methionine <=> Protoporphyrinogen IX + 2 CO2 + 2 L-Methionine + 2 5'-Deoxyadenosine (R06895, EC 1.3.98.3). Catalysed by oxygen-independent coproporphyrinogen III oxidase: hemN_1 (OSB_03940).
9) Protoporphyrinogen IX => Protoporphyrin. Protoporphyrinogen IX + 3 Quinone <=> Protoporphyrin + 3 Hydroquinone (R09489, EC 1.3.5.3). Catalysed by menaquinone-dependent protoporphyrinogen oxidase: hemG (OSB_00070). Alternatively: Protoporphyrinogen IX + 3 Acceptor <=> Protoporphyrin + 3 Reduced acceptor (R12605, EC 1.3.99.-). Catalysed by protoporphyrinogen IX oxidase: OSB_27260.
10) Protoporphyrin <=> Heme. Protoporphyrin + Fe2+ <=> Heme + 2 H+ (R00310, EC 4.98.1.1). Catalysed by protoporphyrin/coproporphyrin ferrochelatase: hemH (OSB_31810).

Reaction sequence 11 (genes listed for only part of it)
1) GTP <=> 2,5-Diamino-6-(5-phospho-D-ribosylamino)pyrimidin-4(3H)-one. GTP + 4 H2O <=> Formate + 2,5-Diamino-6-(5-phospho-D-ribosylamino)pyrimidin-4(3H)-one + 2 Orthophosphate (R00425, EC 3.5.4.25). Catalysed by GTP cyclohydrolase II: ribA (OSB_30500); 3,4-dihydroxy 2-butanone 4-phosphate synthase / GTP cyclohydrolase II: ribBA (OSB_09270).
2) 2,5-Diamino-6-(5-phospho-D-ribosylamino)pyrimidin-4(3H)-one <=> 5-Amino-6-(5'-phosphoribosylamino)uracil. 2,5-Diamino-6-(5-phospho-D-ribosylamino)pyrimidin-4(3H)-one + H2O <=> 5-Amino-6-(5'-phosphoribosylamino)uracil + Ammonia (R03459, EC 3.5.4.26). Catalysed by diaminohydroxyphosphoribosylaminopyrimidine deaminase / 5-amino-6-(5-phosphoribosylamino)uracil reductase: ribD (OSB_09200).
3) 5-Amino-6-(5'-phosphoribosylamino)uracil <=> 5-Amino-6-(5'-phospho-D-ribitylamino)uracil. 5-Amino-6-(5'-phospho-D-ribitylamino)uracil + NADP+ <=> 5-Amino-6-(5'-phosphoribosylamino)uracil + NADPH + H+ (R03458, EC 1.1.1.193). Catalysed by diaminohydroxyphosphoribosylaminopyrimidine deaminase / 5-amino-6-(5-phosphoribosylamino)uracil reductase: ribD.
4) 5-Amino-6-(5'-phospho-D-ribitylamino)uracil <=> 5-Amino-6-(1-D-ribitylamino)uracil. Reaction R07280. No gene is listed for this step.
5) New starting compound: D-Ribulose 5-phosphate <=> L-3,4-Dihydroxybutan-2-one 4-phosphate. D-Ribulose 5-phosphate <=> L-3,4-Dihydroxybutan-2-one 4-phosphate + Formate (R07281, EC 4.1.99.12). Catalysed by 3,4-dihydroxy 2-butanone 4-phosphate synthase / GTP cyclohydrolase II: ribBA.
6) 5-Amino-6-(1-D-ribitylamino)uracil + L-3,4-Dihydroxybutan-2-one 4-phosphate <=> 6,7-Dimethyl-8-(D-ribityl)lumazine. 5-Amino-6-(1-D-ribitylamino)uracil + L-3,4-Dihydroxybutan-2-one 4-phosphate <=> 6,7-Dimethyl-8-(D-ribityl)lumazine + 2 H2O + Orthophosphate (R04457, EC 2.5.1.78). Catalysed by 6,7-dimethyl-8-ribityllumazine synthase: ribH2 (OSB_00620), ribH1 (OSB_09280).
7) 6,7-Dimethyl-8-(D-ribityl)lumazine <=> Riboflavin. 2 6,7-Dimethyl-8-(D-ribityl)lumazine <=> Riboflavin + 5-Amino-6-(1-D-ribitylamino)uracil (R00066, EC 2.5.1.9). Catalysed by riboflavin synthase: ribE (OSB_09240).
8) Riboflavin <=> FMN. ATP + Riboflavin <=> ADP + FMN (R00549, EC 2.7.1.26). Catalysed by riboflavin kinase / FMN adenylyltransferase: ribF (OSB_06600).
9) FMN <=> FAD. ATP + FMN <=> Diphosphate + FAD (R00161, EC 2.7.7.2). Catalysed by riboflavin kinase / FMN adenylyltransferase: ribF.

Reaction sequence 12 (genes listed for only part of it)
1) L-Aspartate <=> 4-Phospho-L-aspartate. ATP + L-Aspartate <=> ADP + 4-Phospho-L-aspartate (R00480, EC 2.7.2.4). Catalysed by aspartate kinase: ask (OSB_07600).
2) 4-Phospho-L-aspartate <=> L-Aspartate 4-semialdehyde. L-Aspartate 4-semialdehyde + Orthophosphate + NADP+ <=> 4-Phospho-L-aspartate + NADPH + H+ (R02291, EC 1.2.1.11). Catalysed by aspartate-semialdehyde dehydrogenase: asd2 (OSB_00990).
3) L-Aspartate 4-semialdehyde <=> (2S,4S)-4-Hydroxy-2,3,4,5-tetrahydrodipicolinate. L-Aspartate 4-semialdehyde + Pyruvate <=> (2S,4S)-4-Hydroxy-2,3,4,5-tetrahydrodipicolinate + H2O (R10147, EC 4.3.3.7). Catalysed by 4-hydroxy-tetrahydrodipicolinate synthase: dapA_1 (OSB_01590), dapA_2 (OSB_08140).
4) (2S,4S)-4-Hydroxy-2,3,4,5-tetrahydrodipicolinate <=> 2,3,4,5-Tetrahydrodipicolinate. 2,3,4,5-Tetrahydrodipicolinate + NAD+ + H2O <=> (2S,4S)-4-Hydroxy-2,3,4,5-tetrahydrodipicolinate + NADH + H+ (R04198, EC 1.17.1.8). Catalysed by 4-hydroxy-tetrahydrodipicolinate reductase: dapB (OSB_30080). Alternatively: 2,3,4,5-Tetrahydrodipicolinate + NADP+ + H2O <=> (2S,4S)-4-Hydroxy-2,3,4,5-tetrahydrodipicolinate + NADPH + H+ (R04199, EC 1.17.1.8). Catalysed by 4-hydroxy-tetrahydrodipicolinate reductase: dapB.
5) 2,3,4,5-Tetrahydrodipicolinate <=> LL-2,6-Diaminoheptanedioate. Reaction R07613. No gene is listed for this step.
6) LL-2,6-Diaminoheptanedioate <=> meso-2,6-Diaminoheptanedioate (R02735, EC 5.1.1.7). Catalysed by diaminopimelate epimerase: dapF (OSB_30940).
7) meso-2,6-Diaminoheptanedioate <=> L-Lysine. meso-2,6-Diaminoheptanedioate <=> L-Lysine + CO2 (R00451, EC 4.1.1.20). Catalysed by diaminopimelate decarboxylase: lysA (OSB_28900).

Reaction sequence 13 (genes listed for only part of it)
1) L-Glutamyl-tRNA(Glu) <=> (S)-4-Amino-5-oxopentanoate. Reaction R04109. No gene is listed for this step.
2) (S)-4-Amino-5-oxopentanoate <=> 5-Aminolevulinate. Reaction R02272. No gene is listed for this step.
3) 5-Aminolevulinate <=> Porphobilinogen. Reaction R00036 (hemB), as in step 4 of reaction sequence 10.
4) Porphobilinogen <=> Hydroxymethylbilane. Reaction R00084 (hemC), as in step 5 of reaction sequence 10.
5) Hydroxymethylbilane <=> Uroporphyrinogen III. Reaction R03165 (OSB_32450), as in step 6 of reaction sequence 10.
6) Uroporphyrinogen III <=> Precorrin 2. 2 S-Adenosyl-L-methionine + Uroporphyrinogen III <=> 2 S-Adenosyl-L-homocysteine + Precorrin 2 (R03194, EC 2.1.1.107). Catalysed by uroporphyrin-III C-methyltransferase / precorrin-2 dehydrogenase / sirohydrochlorin ferrochelatase: cysG_1 (OSB_12850), cysG_2 (OSB_14740); uroporphyrin-III C-methyltransferase: cobA (OSB_16180).
7) Precorrin 2 <=> Sirohydrochlorin. Precorrin 2 + NAD+ <=> Sirohydrochlorin + NADH + H+ (R03947, EC 1.3.1.76). Catalysed by uroporphyrin-III C-methyltransferase / precorrin-2 dehydrogenase / sirohydrochlorin ferrochelatase: cysG_1, cysG_2.
8) Sirohydrochlorin <=> Siroheme. Siroheme + 2 H+ <=> Fe2+ + Sirohydrochlorin (R02864, EC 4.99.1.4). Catalysed by uroporphyrin-III C-methyltransferase / precorrin-2 dehydrogenase / sirohydrochlorin ferrochelatase: cysG_1, cysG_2.

Reaction sequence 14 (genes listed for only part of it)
1) Acetyl-CoA + Oxaloacetate <=> Citrate. Citrate + CoA <=> Acetyl-CoA + H2O + Oxaloacetate (R00351, EC 2.3.3.1). Catalysed by citrate synthase: gltA (OSB_16680).
2) Citrate <=> cis-Aconitate. Citrate <=> cis-Aconitate + H2O (R01325, EC 4.2.1.3). Catalysed by aconitate hydratase 2 / 2-methylisocitrate dehydratase: acnB (OSB_33140); aconitate hydratase A / 2-methylisocitrate dehydratase: acnA (OSB_19920).
3) cis-Aconitate <=> Isocitrate. Isocitrate <=> cis-Aconitate + H2O (R01900, EC 4.2.1.3). Catalysed by aconitate hydratase 2 / 2-methylisocitrate dehydratase: acnB; aconitate hydratase A / 2-methylisocitrate dehydratase: acnA.
4) Isocitrate <=> Glyoxylate. Reaction R00479. No gene is listed for this step.
5) Acetyl-CoA + Glyoxylate <=> (S)-Malate. (S)-Malate + CoA <=> Acetyl-CoA + H2O + Glyoxylate (R00472, EC 2.3.3.9). Catalysed by malate synthase: glcB (OSB_11400).
6) (S)-Malate <=> Oxaloacetate. (S)-Malate + NAD+ <=> Oxaloacetate + NADH + H+ (R00342, EC 1.1.1.37). Catalysed by malate dehydrogenase: mdh (OSB_04730).

Reaction sequence 15 (genes listed for only part of it)
1) Chorismate <=> 4-Hydroxybenzoate. Reaction R01302. No gene is listed for this step.
2) 4-Hydroxybenzoate + all-trans-Polyprenyl diphosphate <=> 4-Hydroxy-3-polyprenylbenzoate. all-trans-Polyprenyl diphosphate + 4-Hydroxybenzoate <=> 4-Hydroxy-3-polyprenylbenzoate + Diphosphate (R05000, EC 2.5.1.39). Catalysed by 4-hydroxybenzoate polyprenyltransferase: ubiA (OSB_28980).
3) 4-Hydroxy-3-polyprenylbenzoate <=> 2-Polyprenylphenol. Reaction R04985. No gene is listed for this step.
4) 2-Polyprenylphenol <=> 2-Polyprenyl-6-hydroxyphenol. Reaction R08768. No gene is listed for this step.
5) 2-Polyprenyl-6-hydroxyphenol <=> 2-Polyprenyl-6-methoxyphenol. 2-Polyprenyl-6-hydroxyphenol + S-Adenosyl-L-methionine <=> 2-Polyprenyl-6-methoxyphenol + S-Adenosyl-L-homocysteine (R08769, EC 2.1.1.222). Catalysed by 2-polyprenyl-6-hydroxyphenyl methylase / 3-demethylubiquinone-9 3-methyltransferase: ubiG (OSB_31750).
6) 2-Polyprenyl-6-methoxyphenol <=> 2-Methoxy-6-all-trans-polyprenyl-1,4-benzoquinol. 2-Polyprenyl-6-methoxyphenol + Oxygen <=> 2-Methoxy-6-all-trans-polyprenyl-1,4-benzoquinol + H2O (R12658, EC 1.14.13.-). Catalysed by 2-octaprenyl-6-methoxyphenol hydroxylase: ubiI (OSB_22030), ubiF (OSB_30430).
7) 2-Methoxy-6-all-trans-polyprenyl-1,4-benzoquinol <=> 5-Methoxy-2-methyl-3-(all-trans-polyprenyl)benzene-1,4-diol. S-Adenosyl-L-methionine + 2-Methoxy-6-all-trans-polyprenyl-1,4-benzoquinol <=> S-Adenosyl-L-homocysteine + 5-Methoxy-2-methyl-3-(all-trans-polyprenyl)benzene-1,4-diol (R09737, EC 2.1.1.201). Catalysed by demethylmenaquinone methyltransferase / 2-methoxy-6-polyprenyl-1,4-benzoquinol methylase: ubiE_2 (OSB_33050).
8) 5-Methoxy-2-methyl-3-(all-trans-polyprenyl)benzene-1,4-diol <=> 3-Demethylubiquinol. Reaction R12067. No gene is listed for this step.
9) 3-Demethylubiquinol <=> Ubiquinol. S-Adenosyl-L-methionine + 3-Demethylubiquinol <=> S-Adenosyl-L-homocysteine + Ubiquinol (R12657, EC 2.1.1.64). Catalysed by 2-polyprenyl-6-hydroxyphenyl methylase / 3-demethylubiquinone-9 3-methyltransferase: ubiG.

Reaction sequence 16 (genes listed for only part of it)
1) L-Aspartate <=> 4-Phospho-L-aspartate. Reaction R00480 (ask), as in step 1 of reaction sequence 12.
2) 4-Phospho-L-aspartate <=> L-Aspartate 4-semialdehyde. Reaction R02291 (asd2), as in step 2 of reaction sequence 12.
3) L-Aspartate 4-semialdehyde <=> L-Homoserine. L-Homoserine + NAD+ <=> L-Aspartate 4-semialdehyde + NADH + H+ (R01773, EC 1.1.1.3). Catalysed by homoserine dehydrogenase: hom (OSB_22570). Alternatively: L-Homoserine + NADP+ <=> L-Aspartate 4-semialdehyde + NADPH + H+ (R01775, EC 1.1.1.3). Catalysed by homoserine dehydrogenase: hom.
4) L-Homoserine <=> O-Phospho-L-homoserine. Reaction R01771. No gene is listed for this step.
5) O-Phospho-L-homoserine <=> L-Threonine. O-Phospho-L-homoserine + H2O <=> L-Threonine + Orthophosphate (R01466, EC 4.2.3.1). Catalysed by threonine synthase: thrC (OSB_07560).

Reaction sequence 17 (genes listed for only part of it)
1) Ammonia <=> L-Glutamine. ATP + L-Glutamate + Ammonia <=> ADP + Orthophosphate + L-Glutamine (R00253, EC 6.3.1.2). Catalysed by glutamine synthetase: glnA_1 (OSB_05630), puuA_1 (OSB_10160), puuA_2 (OSB_10180), glnA2 (OSB_15830), glnA_2 (OSB_19770).
2) L-Glutamine <=> Carbamoyl phosphate. 2 ATP + L-Glutamine + HCO3- + H2O <=> 2 ADP + Orthophosphate + L-Glutamate + Carbamoyl phosphate (R00575, EC 6.3.5.5). Catalysed by carbamoyl-phosphate synthase large subunit: carB (OSB_23720); carbamoyl-phosphate synthase small subunit: carA (OSB_21990).
3) Carbamoyl phosphate <=> L-Citrulline. Carbamoyl phosphate + L-Ornithine <=> Orthophosphate + L-Citrulline (R01398, EC 2.1.3.3). Catalysed by ornithine carbamoyltransferase: argF (OSB_23260).
4) L-Citrulline <=> N-(L-Arginino)succinate. ATP + L-Citrulline + L-Aspartate <=> AMP + Diphosphate + N-(L-Arginino)succinate (R01954, EC 6.3.4.5). Catalysed by argininosuccinate synthase: argG (OSB_31940).
5) N-(L-Arginino)succinate <=> L-Arginine. N-(L-Arginino)succinate <=> Fumarate + L-Arginine (R01086, EC 4.3.2.1). Catalysed by argininosuccinate lyase: argH1 (OSB_28920).
6) L-Arginine <=> CO2 + Ammonia. Reaction R13308. No gene is listed for this step.

Reaction sequence 18
1) Chorismate <=> Prephenate (R01715, EC 5.4.99.5). Catalysed by chorismate mutase: OSB_27710.
2) Prephenate <=> Phenylpyruvate. Prephenate <=> Phenylpyruvate + H2O + CO2 (R01373, EC 4.2.1.51, 4.2.1.91). Catalysed by cyclohexadienyl dehydratase: pheC (OSB_26110); prephenate dehydratase: pheA (OSB_28320).
3) Phenylpyruvate <=> L-Phenylalanine. L-Phenylalanine + 2-Oxoglutarate <=> Phenylpyruvate + L-Glutamate (R00694, EC 2.6.1.1, 2.6.1.9). Catalysed by aspartate aminotransferase: OSB_09840; aspartate aminotransferase: tyrB (OSB_01530); histidinol-phosphate aminotransferase: hisC2, hisC.

Reaction sequence 19 (genes listed for only part of it)
1) L-Valine <=> 3-Methyl-2-oxobutanoic acid. Reaction R01214 (ilvE_1, ilvE_2), as in step 5 of reaction sequence 1.
2) 3-Methyl-2-oxobutanoic acid <=> 2-Dehydropantoate. 5,10-Methylenetetrahydrofolate + 3-Methyl-2-oxobutanoic acid + H2O <=> Tetrahydrofolate + 2-Dehydropantoate (R01226, EC 2.1.2.11). Catalysed by 3-methyl-2-oxobutanoate hydroxymethyltransferase: panB (OSB_07750).
3) 2-Dehydropantoate <=> (R)-Pantoate. Reaction R02472. No gene is listed for this step.
4) New starting compound: L-Aspartate <=> beta-Alanine. Reaction R00489. No gene is listed for this step.
5) (R)-Pantoate + beta-Alanine <=> Pantothenate. ATP + (R)-Pantoate + beta-Alanine <=> AMP + Diphosphate + Pantothenate (R02473, EC 6.3.2.1). Catalysed by pantoate--beta-alanine ligase: panC (OSB_07760).

Further reactions
  Geranylgeranyl diphosphate <=> Prephytoene diphosphate. 2 Geranylgeranyl diphosphate <=> Diphosphate + Prephytoene diphosphate (R02065, EC 2.5.1.32). Catalysed by 15-cis-phytoene synthase: OSB_16210.
  Prephytoene diphosphate <=> 15-cis-Phytoene. Prephytoene diphosphate <=> Diphosphate + 15-cis-Phytoene (R04218, EC 2.5.1.32). Catalysed by 15-cis-phytoene synthase: OSB_16210.
  Acetyl-CoA <=> Acetoacetyl-CoA. 2 Acetyl-CoA <=> CoA + Acetoacetyl-CoA (R00238, EC 2.3.1.9). Catalysed by acetyl-CoA C-acetyltransferase: fadA_1 (OSB_22780), fadA_2 (OSB_26190), phbA (OSB_29390).
  2-Phosphoglycolate <=> Glycolate. 2-Phosphoglycolate + H2O <=> Glycolate + Orthophosphate (R01334, EC 3.1.3.18). Catalysed by phosphoglycolate phosphatase: gph_1 (OSB_08750), cbbZC (OSB_20850).
  Glycolate + Oxygen <=> Glyoxylate + Hydrogen peroxide (R00475, EC 1.1.3.15). Catalysed by glycolate dehydrogenase FAD-linked subunit: OSB_27400; glycolate dehydrogenase FAD-binding subunit: OSB_27410; glycolate dehydrogenase iron-sulfur subunit: lutA (OSB_27430).
  Glyoxylate + L-Glutamate <=> 2-Oxoglutarate + Glycine. Glycine + 2-Oxoglutarate <=> Glyoxylate + L-Glutamate (R00372, EC 2.6.1.44). Catalysed by alanine-glyoxylate transaminase / serine-glyoxylate transaminase / serine-pyruvate transaminase: OSB_08310.
  Glycine <=> L-Serine. 5,10-Methylenetetrahydrofolate + Glycine + H2O <=> Tetrahydrofolate + L-Serine (R00945, EC 2.1.2.1). Catalysed by glycine hydroxymethyltransferase: glyA1 (OSB_23070), OSB_33080.
  L-Serine + Glyoxylate <=> Hydroxypyruvate + Glycine (R00588, EC 2.6.1.45). Catalysed by alanine-glyoxylate transaminase / serine-glyoxylate transaminase / serine-pyruvate transaminase: OSB_08310.
  Hydroxypyruvate <=> D-Glycerate. D-Glycerate + NAD+ <=> Hydroxypyruvate + NADH + H+ (R01388, EC 1.1.1.26, 1.1.1.81). Catalysed by glyoxylate reductase: OSB_05310; glyoxylate/hydroxypyruvate reductase: ghrA (OSB_26000).
  Hydroxypyruvate <=> D-Glycerate. D-Glycerate + NADP+ <=> Hydroxypyruvate + NADPH + H+ (R01392, EC 1.1.1.79, 1.1.1.81). Catalysed by glyoxylate/hydroxypyruvate reductase: ghrA.
  Glycine <=> Ammonia. Glycine + Tetrahydrofolate + NAD+ <=> 5,10-Methylenetetrahydrofolate + Ammonia + CO2 + NADH + H+ (R01221, EC 1.4.1.27). Catalysed by dihydrolipoyl dehydrogenase: lpd3 (OSB_04600), lpd (OSB_17050).
  Demethylmenaquinol <=> Menaquinol. Demethylmenaquinol + S-Adenosyl-L-methionine <=> Menaquinol + S-Adenosyl-L-homocysteine (R09736, EC 2.1.1.163). Catalysed by demethylmenaquinone methyltransferase / 2-methoxy-6-polyprenyl-1,4-benzoquinol methylase: ubiE_2.
  D-Fructose 6-phosphate <=> D-Mannose 6-phosphate. D-Mannose 6-phosphate <=> D-Fructose 6-phosphate (R00772, EC 5.3.1.8). Catalysed by mannose-1-phosphate guanylyltransferase / mannose-6-phosphate isomerase: algA (OSB_21070).
  D-Mannose 6-phosphate <=> D-Mannose 1-phosphate (R01818, EC 5.4.2.8). Catalysed by phosphomannomutase: glmM_2 (OSB_26940).
  D-Mannose 1-phosphate <=> GDP-mannose. GTP + D-Mannose 1-phosphate <=> Diphosphate + GDP-mannose (R00885, EC 2.7.7.13). Catalysed by mannose-1-phosphate guanylyltransferase / mannose-6-phosphate isomerase: algA.
  L-Galactose <=> L-Galactono-1,4-lactone. L-Galactose + NAD+ <=> L-Galactono-1,4-lactone + NADH + H+ (R07675, EC 1.1.1.122). Catalysed by D-threo-aldose 1-dehydrogenase: pld1 (OSB_06460).
  Glycine <=> 5-Aminolevulinate. Succinyl-CoA + Glycine <=> 5-Aminolevulinate + CoA + CO2 (R00830, EC 2.3.1.37). Catalysed by 5-aminolevulinate synthase: hemA_1 (OSB_13290), hemA_2 (OSB_17300).
  Anthraniloyl-CoA <=> 2-Methylquinolin-4-ol. Anthraniloyl-CoA + 2 Malonyl-CoA <=> 2-Methylquinolin-4-ol + 3 CO2 + 3 CoA (R12049, EC 2.3.1.-). Catalysed by acyl carrier protein: acpP_1 (OSB_13640), acpP_2 (OSB_19600).
  Indoleglycerol phosphate <=> Indole. Indoleglycerol phosphate <=> Indole + D-Glyceraldehyde 3-phosphate (R02340, EC 4.2.1.20). Catalysed by tryptophan synthase alpha chain: trpA; tryptophan synthase beta chain: trpB.
  L-Methionine <=> S-Adenosyl-L-methionine. Orthophosphate + Diphosphate + S-Adenosyl-L-methionine <=> ATP + L-Methionine + H2O (R00177, EC 2.5.1.6). Catalysed by S-adenosylmethionine synthetase: metK (OSB_24540).
  L-Tryptophan <=> Tryptamine. L-Tryptophan <=> Tryptamine + CO2 (R00685, EC 4.1.1.105, 4.1.1.28). Catalysed by aromatic-L-amino-acid/L-tryptophan decarboxylase: ddc_1 (OSB_14810).
  L-Arogenate <=> L-Tyrosine. L-Arogenate + NAD+ <=> L-Tyrosine + CO2 + NADH + H+ (R00732, EC 1.3.1.43). Catalysed by cyclohexadieny/prephenate dehydrogenase: OSB_06200.
  L-Arogenate <=> L-Phenylalanine. L-Arogenate <=> L-Phenylalanine + H2O + CO2 (R00691, EC 4.2.1.51, 4.2.1.91). Catalysed by cyclohexadienyl dehydratase: pheC; prephenate dehydratase: pheA.
  L-Glutamate + L-Cysteine => gamma-L-Glutamyl-L-cysteine. ATP + L-Glutamate + L-Cysteine <=> ADP + Orthophosphate + gamma-L-Glutamyl-L-cysteine (R00894, EC 6.3.2.2). Catalysed by glutamate---cysteine ligase: gshA (OSB_29010).

Name of this pathway: Biosynthesis of secondary metabolites - Octadecabacter temperatus
KEGG pathway otm01110
Class: Pathway map
